flavin biosynthesis I (bacteria and plants) in an organism or community that the file does not name
Subsystem of PJ (cumbof/muODE), a genome-scale metabolic model of an organism or community that the file does not name. It holds 6 reactions and 3 genes.

1. GTP 7,8-8,9-dihydrolase (diphosphate-forming) (rxn00300_c0), EC 3.5.4.25
   3 H2O + GTP → PPi + 3 H+ + Formate + 2,5-Diamino-6-(5'-phosphoribosylamino)-4-pyrimidineone  (cytosol)
   Genes: CP102285_1_3615

2. 2,5-Diamino-6-hydroxy-4-(5-phosphoribosylamino)-pyrimidine 2-aminohydrolase (rxn02475_c0), EC 3.5.4.26
   H2O + H+ + 2,5-Diamino-6-(5'-phosphoribosylamino)-4-pyrimidineone → NH3 + 5-Amino-6--5-phosphoribosylaminouracil  (cytosol)
   Genes: CP102285_1_3777

3. 5-amino-6-(5-phosphoribitylamino)uracil:NADP+ 1'-oxidoreductase (rxn02474_c0), EC 1.1.1.193
   NADP + 5-Amino-6--5-phosphoribitylaminouracil ⇌ H+ + NADPH + 5-Amino-6--5-phosphoribosylaminouracil  (cytosol)
   Genes: CP102285_1_3777

4. D-ribulose 5-phosphate formate-lyase (L-3,4-dihydroxybutan-2-one 4-phosphate-forming) (rxn05040_c0), EC 4.1.99.12
   D-Ribulose5-phosphate → H+ + Formate + 3-4-dihydroxy-2-butanone4-phosphate  (cytosol)
   Genes: CP102285_1_3615

5. 5-amino-6-(D-ribitylamino)uracil butanedionetransferase (rxn03080_c0), EC 2.5.1.78
   4--1-D-Ribitylamino-5-aminouracil + 3-4-dihydroxy-2-butanone4-phosphate ⇌ 2 H2O + Phosphate + H+ + 6-7-Dimethyl-8--1-D-ribityllumazine  (cytosol)
   Genes: CP102285_1_493

6. 2,5-diamino-6-ribitylamino-4(3H)-pyrimidinone 5'-phosphate deaminase (rxn10506_c0), EC 3.5.4.26
   H2O + H+ + 2,5-diamino-6-ribitylamino-4(3H)-pyrimidinone 5'-phosphate → NH3 + 5-Amino-6--5-phosphoribitylaminouracil  (cytosol)
   Genes: CP102285_1_3777